One subsystem of Path2Models BMID000000140750, a genome-scale metabolic model of Methanosalsum zhilinae (strain DSM 4017 / NBRC 107636 / OCM 62 / WeN5): 12 reactions and 22 genes.
The model assigns no subsystems; reactions are grouped by the KEGG pathway of their KEGG reaction, so a group may be only a fragment of its pathway. Arrows are two-way because the pipeline did not curate directions.

1. acetyl-CoA:acetoacetyl-CoA C-acetyltransferase (thioester-hydrolysing, carboxymethyl-forming), EC 2.3.3.10, 4.1.3.5
   H(+) + CoA + (3S)-3-hydroxy-3-methylglutaryl-CoA(5-) ⇌ acetoacetyl-CoA(4-) + H2O + acetyl-CoA(4-)  (intracellular)
   Genes: MZHIL_RS09410 [Mzhil_1872]
   KEGG R01978

2. Acetyl-CoA:acetyl-CoA C-acetyltransferase, EC 2.3.1.16, 2.3.1.9
   CoA + acetoacetyl-CoA(4-) ⇌ 2 acetyl-CoA(4-)  (intracellular)
   Genes: MZHIL_RS09405 [Mzhil_1871]
   KEGG R00238

3. pyruvate:ferredoxin 2-oxidoreductase (CoA-acetylating), EC 1.2.7.-, 1.2.7.1
   H(+) + CO(2) + reduced ferredoxin + acetyl-CoA(4-) ⇌ CoA + oxidized ferredoxin + pyruvate  (intracellular)
   Genes: MZHIL_RS10115 [Mzhil_2013] or porD [Mzhil_2014] or porA [Mzhil_2015] or porB [Mzhil_2016] or MZHIL_RS09900 [Mzhil_1970] or MetaCyc_GHPZ_939_MONOMER or MetaCyc_GHPZ_1319_MONOMER or MetaCyc_GHPZ_2076_MONOMER or MetaCyc_GHPZ_2077_MONOMER
   KEGG R01196

4. pyruvate:pyruvate acetaldehydetransferase (decarboxylating), EC 2.2.1.6, 4.1.3.18
   H(+) + 2 pyruvate ⇌ CO(2) + 2-acetyllactate  (intracellular)
   Genes: MZHIL_RS01790 [Mzhil_0347] or ilvN [Mzhil_0525] or MZHIL_RS02695 [Mzhil_0526] or MetaCyc_GHPZ_548_MONOMER or MetaCyc_GHPZ_549_MONOMER
   KEGG R00006, R00226

5. (R)-Malate:NAD+ oxidoreductase (decarboxylating), EC 1.1.1.83
   (R)-malate(2-) + NAD(+) ⇌ NADH(2-) + CO(2) + pyruvate  (intracellular)
   Genes: MetaCyc_GHPZ_80_MONOMER
   KEGG R00215

6. Succinate-semialdehyde:NAD+ oxidoreductase, EC 1.2.1.16, 1.2.1.24
   2 H(+) + NADH(2-) + succinate(2-) ⇌ 4-oxobutanoate + H2O + NAD(+)  (intracellular)
   Genes: MZHIL_RS05360 [Mzhil_1056] or MZHIL_RS09950 [Mzhil_1980]
   KEGG R00713

7. Succinate-semialdehyde:NADP+ oxidoreductase, EC 1.2.1.16, 1.2.1.79
   2 H(+) + succinate(2-) + NADPH ⇌ 4-oxobutanoate + H2O + NADP(+)  (intracellular)
   Genes: MZHIL_RS05360 [Mzhil_1056] or MZHIL_RS09950 [Mzhil_1980]
   KEGG R00714

8. Acetyl-CoA:formate C-acetyltransferase, EC 1.97.1.4, 2.3.1.54
   CoA + pyruvate ⇌ acetyl-CoA(4-) + formate  (intracellular)
   Genes: MZHIL_RS09900 [Mzhil_1970] or MZHIL_RS10115 [Mzhil_2013] or porD [Mzhil_2014] or porA [Mzhil_2015] or porB [Mzhil_2016]
   KEGG R00212

9. Butanoyl-CoA:acetate CoA-transferase, EC 2.8.3.8
   acetyl-CoA(4-) + butyrate ⇌ butanoyl-CoA + acetate  (intracellular)
   KEGG R01179

10. Succinate:ubiquinone oxidoreductase, EC 1.3.5.1
   succinate(2-) + Ubiquinone ⇌ Ubiquinol + fumarate(2-)  (intracellular)
   Genes: MZHIL_RS05325 [Mzhil_1049] or MZHIL_RS05330 [Mzhil_1050]
   KEGG R02164

11. R03937, EC 4.2.1.-
   4 H(+) + H2O + trans-glutaconyl-CoA ⇌ 3 H(+) + 2-Hydroxyglutaryl-CoA  (intracellular)
   Genes: MetaCyc_GHPZ_351_MONOMER
   KEGG R03937

12. (3R)-3-Hydroxybutanoyl-CoA hydro-lyase, EC 1.1.1.36, 4.2.1.55
   H2O + crotonoyl-CoA(4-) ⇌ (R)-3-hydroxybutanoyl-CoA(4-)  (intracellular)
   KEGG R03027

Subsystem: Butanoate metabolism